Carotenoid biosynthesis - Neisseria meningitidis FAM18 (serogroup C)
KEGG pathway nmc00906
Organism: Neisseria meningitidis FAM18 (serogroup C) (Prokaryotes > Bacteria > Betaproteobacteria > Neisseria)
Projected from a reference pathway through KEGG orthologs, so not all of it need apply to this organism.
Class: Metabolism > Metabolism of terpenoids and polyketides

[Reactions]
  Geranylgeranyl diphosphate => Prephytoene diphosphate. 2 Geranylgeranyl diphosphate <=> Diphosphate + Prephytoene diphosphate (R02065, EC 2.5.1.32). Catalysed by 15-cis-phytoene synthase: NMC1069.
  Prephytoene diphosphate => 15-cis-Phytoene. Prephytoene diphosphate <=> Diphosphate + 15-cis-Phytoene (R04218, EC 2.5.1.32). Catalysed by 15-cis-phytoene synthase: NMC1069.
  Prephytoene diphosphate => 15-cis-Phytoene. Prephytoene diphosphate <=> all-trans-Phytoene + Diphosphate (R07270, EC 2.5.1.32). Catalysed by 15-cis-phytoene synthase: NMC1069.
